Glycerolipid metabolism in Yarrowia lipolytica
Subsystem of v4.1.2 (Halion1/dFBA-Y.lipo), a genome-scale metabolic model of Yarrowia lipolytica. It holds 31 reactions and 29 genes.

reaction | equation | compartment | EC | gene rule | PMID
aldehyde dehydrogenase (2-methylbutanol, NADP) | 2-methylbutanal + H+ + NADPH -> 2-methylbutanol + NADP(+) | cytoplasm | 1.1.1.-, 1.1.1.2 | YALI0A15906g or YALI0B07117g or YALI0B21780g or YALI0C09119g or YALI0C13508g or YALI0D04092g or YALI0E18348g or YALI0F06974g or YALI0F18590g | 12210903, 12423374
aldehyde dehydrogenase (acetaldehyde, NADP) | acetaldehyde + H2O + NADP(+) -> acetate + 2 H+ + NADPH | cytoplasm | 1.2.1.4 | YALI0C03025g or YALI0D07942g or YALI0E00264g or YALI0F04444g | 15256563
aldehyde dehydrogenase (indole-3-acetaldehyde, NADP) | H2O + indol-3-ylacetaldehyde + NADP(+) -> 2 H+ + indole-3-acetate + NADPH | cytoplasm | 1.2.1.4 | YALI0C03025g or YALI0D07942g or YALI0E00264g or YALI0F04444g | -
glycerol dehydrogenase (NADP-dependent) | glycerol + NADP(+) -> H+ + NADPH + glycerone | cytoplasm | 1.1.1.156 | YALI0A15906g or YALI0B07117g or YALI0B21780g or YALI0C09119g or YALI0C13508g or YALI0D04092g or YALI0E18348g or YALI0F06974g or YALI0F18590g | 11113971
dihydroxyacetone kinase | ATP + glycerone -> ADP + dihydroxyacetone phosphate + H+ | cytoplasm | 2.7.1.28, 2.7.1.29 | YALI0E20691g or YALI0F09273g | -
aldehyde dehydrogenase (acetylaldehyde, NAD) | acetaldehyde + H2O + NAD -> acetate + 2 H+ + NADH | mitochondrion | 1.2.1.5 | YALI0C03025g or YALI0D07942g or YALI0E00264g or YALI0F04444g | 15256563
aldehyde dehydrogenase (acetylaldehyde, NADP) | acetaldehyde + H2O + NADP(+) -> acetate + 2 H+ + NADPH | mitochondrion | 1.2.1.5 | YALI0C03025g or YALI0D07942g or YALI0E00264g or YALI0F04444g | 15256563
aldehyde dehydrogenase (indole-3-acetaldehyde, NAD) | H2O + indol-3-ylacetaldehyde + NAD -> 2 H+ + indole-3-acetate + NADH | mitochondrion | 1.2.1.5 | YALI0C03025g or YALI0D07942g or YALI0E00264g or YALI0F04444g | -
aldehyde dehydrogenase (indole-3-acetaldehyde, NADP) | H2O + indol-3-ylacetaldehyde + NADP(+) -> 2 H+ + indole-3-acetate + NADPH | mitochondrion | 1.2.1.5 | YALI0C03025g or YALI0D07942g or YALI0E00264g or YALI0F04444g | 9675847
Aminobutyraldehyde dehydrogenase | 4-aminobutanal + H2O + NAD -> gamma-aminobutyrate + 2 H+ + NADH | mitochondrion | 1.2.1.5 | YALI0C03025g or YALI0D07942g or YALI0E00264g or YALI0F04444g | -
diacylglycerol pyrophosphate phosphatase | H2O + phosphatidate -> phosphate + diglyceride | endoplasmic reticulum membrane | 3.1.3.4 | YALI0D27016g | -
diacylglycerol acyltransferase | acyl-CoA + diglyceride -> CoA + triglyceride | endoplasmic reticulum membrane | 2.3.1.20 | YALI0E32769g | -
PE diacylglycerol acyltransferase | phosphatidylethanolamine + diglyceride <-> triglyceride + 1-acylglycerophosphoethanolamine | endoplasmic reticulum membrane | 2.3.1.158 | YALI0E16797g | 22345606
PC diacylglycerol acyltransferase | phosphatidylcholine + diglyceride <-> triglyceride + 1-acylglycerophosphocholine | endoplasmic reticulum membrane | 2.3.1.158 | YALI0E16797g | 22345606
diacylglycerol pyrophosphate phosphatase | H2O + phosphatidate -> phosphate + diglyceride | Golgi membrane | 3.1.3.4 | YALI0B14531g | -
glycerol kinase | ATP + glycerol -> ADP + glycerol 3-phosphate + H+ | cytoplasm | 2.7.1.30 | YALI0F00484g | -
glycerol-3-phosphate/dihydroxyacetone phosphate acyltransferase | glycerol 3-phosphate + acyl-CoA -> CoA + 1-acyl-sn-glycerol 3-phosphate | lipid particle | 2.3.1.15 | YALI0C00209g | -
DGPP phosphatase | H2O + 1,2-diacylglycerol 3-diphosphate -> phosphate + H+ + phosphatidate | vacuolar membrane | 3.1.3.4, 3.1.3.81 | YALI0B14531g | 22345606
diacylglycerol pyrophosphate phosphatase | H2O + phosphatidate -> phosphate + diglyceride | vacuolar membrane | 3.1.3.4 | YALI0B14531g | -
lysoPA phosphatase, vacuolar membrane | H2O + 1-acyl-sn-glycerol 3-phosphate -> phosphate + 1-monoglyceride | vacuolar membrane | 3.1.3.4, 3.1.3.81 | YALI0B14531g | 22345606
DAG lipase, mitochondrion | H2O + diglyceride -> H+ + 1-monoglyceride + fatty acid | mitochondrion | 3.1.1.3 | YALI0E31515g | 22345606
PC phospholipase A2, lipid particle | H2O + phosphatidylcholine -> H+ + fatty acid + 1-acylglycerophosphocholine | lipid particle | 3.1.1.3 | YALI0F10010g | 22345606
extracellular tributyrin hydrolysis | H2O + tributyrin -> butyrate + dibutyrin | extracellular | 3.1.1.3 | YALI0A20350g | -
extracellular dibutyrin hydrolysis | H2O + dibutyrin -> butyrate + monobutyrate | extracellular | 3.1.1.34 | YALI0A20350g | -
extracellular monobutyrate hydrolysis | H2O + monobutyrate -> glycerol + butyrate | extracellular | - | YALI0D19184g and YALI0B09361g | -
diacylglycerol acyltransferase | acyl-CoA + diglyceride <-> CoA + triglyceride | lipid particle | 2.3.1.20 | YALI0E32769g | -
triacylglycerol lipase | H2O + triglyceride -> H+ + fatty acid + diglyceride | lipid particle | 3.1.1.3 | YALI0D17534g or YALI0F10010g | -
DAG lipase, lipid particle | H2O + diglyceride -> H+ + fatty acid + 1-monoglyceride | lipid particle | 3.1.1.3 | YALI0D16379g | 22345606
MAG lipase | H2O + 1-monoglyceride -> H+ + glycerol + fatty acid | lipid particle | 3.1.1.23 | YALI0C14520g | 22345606
lysoPE acyltransferase, lipid particle | acyl-CoA + 1-acylglycerophosphoethanolamine -> CoA + phosphatidylethanolamine | lipid particle | 3.1.1.3 | YALI0D16379g | 20016004
PE phospholipase A2, lipid particle | H2O + phosphatidylethanolamine -> H+ + fatty acid + 1-acylglycerophosphoethanolamine | lipid particle | 3.1.1.3 | YALI0F10010g | 22345606